SRR9206507.asm1 (Gibbons-Lab/2021_microbiome_course_data): Alternate Carbon Metabolism
Organism: an organism or community that the file does not name
132 reactions and 124 genes.
The model file names no subsystems; reactions are grouped by the subsystem or pathway that their identifiers have in BiGG, VMH, KEGG or MetaCyc, so a group may be only a fragment of its pathway.

1. S-Propane-1,2-diol facilitated transport (12PPDt)
   (S)-Propane-1,2-diol [extracellular space] ⇌ (S)-Propane-1,2-diol [cytosol]
   Genes: k141_2_58

2. Lacaldehyde reductase (S-propane-1,2-diol forming) (LCARS), EC 1.1.1.77
   H+ + L-Lactaldehyde + NADH ⇌ (S)-Propane-1,2-diol + NAD+  (cytosol)
   Genes: k141_74_55

3. 1,3-propanediol dehydrogenase (13PPDH2)
   3-Hydroxypropanal + H+ + NADPH ⇌ 1,3-Propanediol + NADP+  (cytosol)
   Genes: k141_53_90

4. 2-dehydro-D-gluconate reductase (NADH) (2DGLCNRx)
   2-Dehydro-D-gluconate + H+ + NADH → D-Gluconate + NAD+  (cytosol)
   Genes: k141_69_333

5. 5-keto-D-gluconate 5-reductase (5DKGR)
   D-Gluconate + NAD+ ⇌ 5-Dehydro-D-gluconate + H+ + NADH  (cytosol)
   Genes: k141_64_244

6. 5-dehydro-D-gluconate reductase (5DGLCNR), EC 1.1.1.69
   5-Dehydro-D-gluconate + H+ + NADPH → D-Gluconate + NADP+  (cytosol)
   Genes: k141_64_244

7. Gluconokinase (GNK), EC 2.7.1.12
   ATP + D-Gluconate → 6-Phospho-D-gluconate + ADP + H+  (cytosol)
   Genes: k141_46_9

8. L-idonate 5-dehydrogenase (IDOND), EC 1.1.1.264, 1.1.1.366
   5-Dehydro-D-gluconate + H+ + NADH ⇌ L-Idonate + NAD+  (cytosol)

9. 2-dehydro-D-gluconate reductase (NADPH) (2DGLCNRy), EC 1.1.1.215
   2-Dehydro-D-gluconate + H+ + NADPH → D-Gluconate + NADP+  (cytosol)
   Genes: k141_69_333

10. Alpha-amylase (AAMYL)
   1,4-alpha-D-glucan → Maltohexaose  (cytosol)
   Genes: k141_2_44

11. Amylomaltase (maltohexaose) (AMALT4), EC 2.4.1.25
   Maltose + Maltohexaose → D-Glucose + Maltoheptaose  (cytosol)
   Genes: k141_63_178

12. Xylose isomerase (XYLI2), EC 5.3.1.5
   D-Glucose ⇌ D-Fructose  (cytosol)
   Genes: k141_70_145

13. Hexokinase (D-fructose:ATP) (HEX7), EC 2.7.1.1, 2.7.1.4
   ATP + D-Fructose → ADP + D-Fructose 6-phosphate + H+  (cytosol)
   Genes: k141_1_275 or k141_29_28 or k141_36_80 or k141_49_116 or k141_63_295

14. D-fructose 6-phosphate phosphatase (F6PP)
   D-Fructose 6-phosphate + H2O → D-Fructose + Phosphate  (cytosol)
   Genes: k141_2_36 or k141_59_2

15. Mannose-6-phosphate isomerase (MAN6PI), EC 5.3.1.8
   D-Mannose 6-phosphate ⇌ D-Fructose 6-phosphate  (cytosol)
   Genes: k141_13_27 or k141_53_154 or k141_73_95

16. Maltodextrin glucosidase (maltoheptaose) (MLTG5), EC 3.2.1.20
   H2O + Maltoheptaose → D-Glucose + Maltohexaose  (cytosol)
   Genes: k141_1_9 or k141_2_44

17. Maltodextrin glucosidase (maltohexaose) (MLTG4), EC 3.2.1.20
   H2O + Maltohexaose → D-Glucose + Maltopentaose  (cytosol)
   Genes: k141_1_9 or k141_2_44

18. Amylomaltase (maltopentaose) (AMALT3), EC 2.4.1.25
   Maltose + Maltopentaose → D-Glucose + Maltohexaose  (cytosol)
   Genes: k141_63_178

19. Maltodextrin phosphorylase (maltohexaose) (MLTP2), EC 2.4.1.1
   Maltohexaose + Phosphate ⇌ D-Glucose 1-phosphate + Maltopentaose  (cytosol)
   Genes: k141_53_9

20. Maltodextrin phosphorylase (maltopentaose) (MLTP1), EC 2.4.1.1
   Maltopentaose + Phosphate ⇌ D-Glucose 1-phosphate + Maltotetraose  (cytosol)
   Genes: k141_53_9

21. Maltodextrin phosphorylase (maltoheptaose) (MLTP3), EC 2.4.1.1
   Maltoheptaose + Phosphate ⇌ D-Glucose 1-phosphate + Maltohexaose  (cytosol)
   Genes: k141_53_9

22. Phosphoglucomutase (PGMT), EC 5.4.2.2, 5.4.2.5, 5.4.2.8
   D-Glucose 1-phosphate ⇌ D-Glucose 6-phosphate  (cytosol)
   Genes: k141_12_168 or k141_30_49 or k141_3_28 or k141_59_80 or k141_63_279

23. Alpha,alpha-trehalose-phosphate synthase (UDP-forming) (TRE6PS), EC 2.4.1.15
   D-Glucose 6-phosphate + UDPglucose → H+ + Alpha,alpha'-Trehalose 6-phosphate + UDP  (cytosol)
   Genes: k141_51_18

24. Trehalose-6-phosphate hydrolase (TRE6PH), EC 3.2.1.122, 3.2.1.93
   H2O + Alpha,alpha'-Trehalose 6-phosphate → D-Glucose 6-phosphate + D-Glucose  (cytosol)
   Genes: k141_73_71 or k141_74_126

25. Trehalose-phosphatase (TRE6PP), EC 3.1.3.12
   H2O + Alpha,alpha'-Trehalose 6-phosphate → Phosphate + Trehalose  (cytosol)
   Genes: k141_51_18 or k141_74_161

26. Maltose trehalose isomerase (MTI), EC 5.4.99.16
   Trehalose ⇌ Maltose  (cytosol)
   Genes: k141_73_71

27. Amylomaltase (maltotriose) (AMALT1), EC 2.4.1.25
   Maltose + Maltotriose → D-Glucose + Maltotetraose  (cytosol)
   Genes: k141_63_178

28. Amylomaltase (maltotetraose) (AMALT2), EC 2.4.1.25
   Maltose + Maltotetraose → D-Glucose + Maltopentaose  (cytosol)
   Genes: k141_63_178

29. Maltodextrin glucosidase (maltopentaose) (MLTG3), EC 3.2.1.20, 3.2.1.74
   H2O + Maltopentaose → D-Glucose + Maltotetraose  (cytosol)
   Genes: k141_1_9 or k141_2_44

30. Maltodextrin glucosidase (maltotetraose) (MLTG2)
   H2O + Maltotetraose → D-Glucose + Maltotriose  (cytosol)
   Genes: k141_1_9 or k141_2_43 or k141_2_44

31. Maltodextrin glucosidase (maltotriose) (MLTG1), EC 3.2.1.20
   H2O + Maltotriose → D-Glucose + Maltose  (cytosol)
   Genes: k141_12_71 or k141_1_9 or k141_2_43 or k141_2_44

32. N-acetylmuramate 6-phosphate hydrolase (ACM6PH), EC 4.2.1.126
   N-acetylmuramate 6-phosphate + H2O → N-Acetyl-D-glucosamine 6-phosphate + D-Lactate  (cytosol)
   Genes: k141_74_207

33. N-acetylglucosamine-6-phosphate deacetylase (AGDC), EC 3.5.1.25
   N-Acetyl-D-glucosamine 6-phosphate + H2O → Acetate + D-Glucosamine 6-phosphate  (cytosol)
   Genes: k141_53_274 or k141_53_275 or k141_74_254

34. Glucosamine-6-phosphate deaminase (G6PDA), EC 3.5.99.6
   D-Glucosamine 6-phosphate + H2O → D-Fructose 6-phosphate + Ammonium  (cytosol)
   Genes: k141_12_14

35. N-acetylmannosamine 6-phosphate epimerase (AMANAPEr), EC 5.1.3.9
   N-Acetyl-D-mannosamine 6-phosphate ⇌ N-Acetyl-D-glucosamine 6-phosphate  (cytosol)

36. N-Acetylneuraminate lyase (ACNML), EC 4.1.3.3
   N-Acetylneuraminate → N-Acetyl-D-mannosamine + Pyruvate  (cytosol)
   Genes: k141_27_140

37. N-acetyl-D-mannosamine kinase (AMANK), EC 2.7.1.60
   N-Acetyl-D-mannosamine + ATP → N-Acetyl-D-mannosamine 6-phosphate + ADP + H+  (cytosol)
   Genes: k141_29_28 or k141_64_60

38. 2-dehydro-3-deoxy-6-phosphogalactonate aldolase (DDPGALA), EC 4.1.2.21, 4.1.2.55
   2-Dehydro-3-deoxy-D-galactonate 6-phosphate ⇌ Glyceraldehyde 3-phosphate + Pyruvate  (cytosol)

39. Tagatose-bisphosphate aldolase (TGBPA), EC 4.1.2.40
   D-Tagatose 1,6-biphosphate ⇌ Dihydroxyacetone phosphate + Glyceraldehyde 3-phosphate  (cytosol)
   Genes: k141_73_38

40. Alkaline phosphatase (ALKP), EC 3.1.3.1, 3.1.3.2
   Dihydroxyacetone phosphate + H2O → Dihydroxyacetone + Phosphate  (cytosol)
   Genes: k141_24_43 or k141_74_124

41. Dihydroxyacetone phosphotransferase (DHAPT), EC 2.7.1.121
   Dihydroxyacetone + Phosphoenolpyruvate → Dihydroxyacetone phosphate + Pyruvate  (cytosol)
   Genes: k141_53_255

42. L-fuculose 1-phosphate aldolase (FCLPA), EC 4.1.2.17
   L-Fuculose 1-phosphate ⇌ Dihydroxyacetone phosphate + L-Lactaldehyde  (cytosol)
   Genes: k141_13_17

43. Glycerol-3-phosphate dehydrogenase (NADP) (G3PD2), EC 1.1.1.94
   Glycerol 3-phosphate + NADP+ ⇌ Dihydroxyacetone phosphate + H+ + NADPH  (cytosol)
   Genes: k141_63_283

44. Rhamnulose-1-phosphate aldolase (RMPA), EC 4.1.2.19
   L-Rhamnulose 1-phosphate ⇌ Dihydroxyacetone phosphate + L-Lactaldehyde  (cytosol)
   Genes: k141_74_56 or k141_74_59

45. Methylisocitrate lyase (MCITL2), EC 4.1.3.30
   Methylisocitrate ⇌ Pyruvate + Succinate  (cytosol)

46. 3-oxoacid CoA-transferase (Succinyl-CoA: 3-methylbutanoate) (OCOAT2r)
   3-Methylbutanoic acid + Succinyl-CoA ⇌ Isovaleryl-CoA + Succinate  (cytosol)
   Genes: k141_64_205

47. 3-Methylbutanoyl-CoA:(acceptor) 2,3-oxidoreductase (MBCOAi), EC 1.3.8.4, 1.3.8.7, 1.3.99.10
   FAD + Isovaleryl-CoA ⇌ 3-Methylbut-2-enoyl-CoA + FADH2  (cytosol)

48. Propanoyl-CoA: succinate CoA-transferase (PPCSCT), EC 2.8.3.1
   Propanoyl-CoA + Succinate → Propionate (n-C3:0) + Succinyl-CoA  (cytosol)
   Genes: k141_64_205

49. Acetate-CoA ligase (ADP-forming) (ACCOAL), EC 6.2.1.13
   ATP + CoA + Propionate (n-C3:0) → ADP + Phosphate + Propanoyl-CoA  (cytosol)
   Genes: k141_74_67

50. 2-methylcitrate synthase (MCITS), EC 2.3.3.5
   H2O + Oxaloacetate + Propanoyl-CoA → 2-Methylcitrate + CoA + H+  (cytosol)
   Genes: k141_31_135

51. 2-methylcitrate dehydratase (MCITD), EC 4.2.1.79
   2-Methylcitrate → Cis-2-Methylaconitate + H2O  (cytosol)

52. 2-methylisocitrate dehydratase (MICITDr), EC 4.2.1.99
   Cis-2-Methylaconitate + H2O ⇌ Methylisocitrate  (cytosol)
   Genes: k141_31_137

53. Phosphate acetyltransferase (PTA2), EC 2.3.1.222, 2.3.1.8
   Phosphate + Propanoyl-CoA → CoA + Propanoyl phosphate  (cytosol)
   Genes: k141_31_52 or k141_74_162

54. Propionate kinase (PPAKr), EC 2.7.2.15
   ADP + Propanoyl phosphate ⇌ ATP + Propionate (n-C3:0)  (cytosol)
   Genes: k141_74_161

55. Methylmalonyl-CoA mutase (MMM)
   Succinyl-CoA → (S)-Methylmalonyl-CoA  (cytosol)
   Genes: k141_31_166

56. Methylmalonyl-CoA decarboxylase (MMCD), EC 4.1.1.41, 4.1.1.9
   H+ + (S)-Methylmalonyl-CoA → CO2 + Propanoyl-CoA  (cytosol)
   Genes: k141_73_43

57. Methylmalonyl-CoA epimerase (MME), EC 5.1.99.1
   (R)-Methylmalonyl-CoA ⇌ (S)-Methylmalonyl-CoA  (cytosol)
   Genes: k141_73_44

58. Methylmalonyl-CoA mutase (MMM2), EC 5.4.99.2
   Succinyl-CoA → (R)-Methylmalonyl-CoA  (cytosol)
   Genes: k141_31_166 or (k141_31_166 and k141_31_167)

59. Alcohol dehydrogenase (glycerol) (ALCD19), EC 1.1.1.21, 1.1.1.72
   D-Glyceraldehyde + H+ + NADH ⇌ Glycerol + NAD+  (cytosol)
   Genes: k141_19_20 or k141_74_237 or k141_74_55 or k141_7_32

60. Glycerol kinase (GLYK), EC 2.7.1.30
   ATP + Glycerol → ADP + Glycerol 3-phosphate + H+  (cytosol)
   Genes: k141_46_9 or k141_53_20

61. Glycerol-3-phosphatase (G3PT), EC 3.1.3.2, 3.1.3.21
   Glycerol 3-phosphate + H2O → Glycerol + Phosphate  (cytosol)
   Genes: k141_2_36

62. Alcohol dehydrogenase (butanol) (ALCD4), EC 1.1.1.-
   Butanol + NAD+ ⇌ Butanal + H+ + NADH  (cytosol)
   Genes: k141_74_55

63. Aldehyde dehydrogenase (butanal, NAD) (ALDD4)
   Butanal + H2O + NAD+ → Butyrate (n-C4:0) + 2 H+ + NADH  (cytosol)

64. Aldehyde dehydrogenase (propanal, NADP) (ALDD3y)
   H2O + NADP+ + Propanal → 2 H+ + NADPH + Propionate (n-C3:0)  (cytosol)
   Genes: k141_53_90

65. Altronate hydrolase (ALTRH), EC 4.2.1.7
   D-Altronate → 2-Dehydro-3-deoxy-D-gluconate + H2O  (cytosol)
   Genes: k141_53_39

66. 2-dehydro-3-deoxygluconokinase (DDGLK), EC 2.7.1.178, 2.7.1.45
   2-Dehydro-3-deoxy-D-gluconate + ATP → 2-Dehydro-3-deoxy-D-gluconate 6-phosphate + ADP + H+  (cytosol)
   Genes: k141_53_41

67. L-fucose isomerase (ARABDI), EC 5.3.1.3
   D Arabinose ⇌ D-Ribulose  (cytosol)
   Genes: k141_53_22

68. L-arabinose isomerase (ARAI), EC 5.3.1.4, 5.3.1.5
   L-Arabinose ⇌ L-Ribulose  (cytosol)
   Genes: k141_13_16

69. L-ribulokinase (L-ribulose) (RBK_L1), EC 2.7.1.16
   ATP + L-Ribulose → ADP + H+ + L-Ribulose 5-phosphate  (cytosol)
   Genes: k141_13_15 or k141_70_146

70. L-ribulose-phosphate 4-epimerase (RBP4E), EC 5.1.3.4
   L-Ribulose 5-phosphate ⇌ D-Xylulose 5-phosphate  (cytosol)
   Genes: k141_12_172 or k141_13_17

71. 3,5-cyclic-nucleotide phosphodiesterase (CDGUNPD)
   Cyclic diguanosine monophosphate + H2O → 5-Phosphoguanylyl(3->5)guanosine + H+  (cytosol)
   Genes: k141_27_17 or k141_51_11 or k141_64_51 or k141_69_129 or k141_73_93

72. 2,4-dihydroxyhept-2-ene-1,7-dioic acid aldolase (DHEDAA), EC 4.1.2.52
   2,4-Dihydroxyhept-2-enedioate → Pyruvate + Succinic semialdehyde  (cytosol)

73. 2,5-diketo-D-gluconate reductase (DKGLCNR1)
   2,5-diketo-D-gluconate + H+ + NADPH → 2-Dehydro-L-gulonate + NADP+  (cytosol)
   Genes: k141_27_60 or k141_55_57

74. 2-Dehydro-L-gulonate reductase to gluconate (NADH) (2DGULRGx)
   2-Dehydro-L-gulonate + H+ + NADH → D-Gluconate + NAD+  (cytosol)
   Genes: k141_69_333

75. 2-Dehydro-L-gulonate reductase to gluconate (NADPH) (2DGULRGy)
   2-Dehydro-L-gulonate + H+ + NADPH → D-Gluconate + NADP+  (cytosol)
   Genes: k141_69_333

76. 2-dehydro-L-gulonate reductase (NADH) (2DGULRx)
   2-Dehydro-L-gulonate + H+ + NADH → L-Idonate + NAD+  (cytosol)
   Genes: k141_69_333

77. 2-dehydro-L-gulonate reductase (NADPH) (2DGULRy)
   2-Dehydro-L-gulonate + H+ + NADPH → L-Idonate + NADP+  (cytosol)
   Genes: k141_69_333

78. 2,5-diketo-D-gluconate reductase (NADH) (DKGLCNR2x)
   2,5-diketo-D-gluconate + H+ + NADH → 5-Dehydro-D-gluconate + NAD+  (cytosol)
   Genes: k141_69_333

79. 2,5-diketo-D-gluconate reductase (NADPH) (DKGLCNR2y), EC 1.1.1.215
   2,5-diketo-D-gluconate + H+ + NADPH → 5-Dehydro-D-gluconate + NADP+  (cytosol)
   Genes: k141_69_333

80. Deoxyribokinase (DRBK), EC 2.7.1.15
   ATP + Deoxyribose → 2-Deoxy-D-ribose 5-phosphate + ADP + H+  (cytosol)
   Genes: k141_1_275

81. Deoxyribose-phosphate aldolase (DRPA), EC 4.1.2.4
   2-Deoxy-D-ribose 5-phosphate → Acetaldehyde + Glyceraldehyde 3-phosphate  (cytosol)
   Genes: k141_46_7 or k141_64_292

82. Aldehyde dehydrogenase (acetaldehyde, NADP) (ALDD2y), EC 1.2.1.-, 1.2.1.4, 1.2.1.5
   Acetaldehyde + H2O + NADP+ → Acetate + 2 H+ + NADPH  (cytosol)
   Genes: k141_13_69 or k141_27_89 or k141_53_90

83. D(-)-tartrate dehydratase (DTARTD), EC 4.2.1.81
   D-tartrate → H2O + Oxaloacetate  (cytosol)
   Genes: k141_63_82

84. D-fructose 1-phosphate phosphatase (F1PP)
   D-Fructose 1-phosphate + H2O → D-Fructose + Phosphate  (cytosol)
   Genes: k141_2_36 or k141_59_2

85. L-fucose isomerase (FCI), EC 5.3.1.3
   L-Fucose ⇌ L-fuculose  (cytosol)
   Genes: k141_53_22

86. L-fuculokinase (FCLK), EC 2.7.1.51
   ATP + L-fuculose → ADP + L-Fuculose 1-phosphate + H+  (cytosol)

87. Beta-fructofuranosidase (FFSD), EC 3.2.1.26
   H2O + Sucrose 6-phosphate → D-Fructose + D-Glucose 6-phosphate  (cytosol)
   Genes: k141_36_77

88. Galactarate dehydratase (GALCTD), EC 4.2.1.42
   D-Galactarate → 5-Dehydro-4-deoxy-D-glucarate + H2O  (cytosol)
   Genes: k141_2_40 or k141_53_39

89. 5-dehydro-4-deoxyglucarate aldolase (GLCRAL), EC 4.1.2.20
   5-Dehydro-4-deoxy-D-glucarate → 2-Hydroxy-3-oxopropanoate + Pyruvate  (cytosol)

90. Hydroxypyruvate isomerase (HPYRI), EC 5.3.1.22
   Hydroxypyruvate ⇌ 2-Hydroxy-3-oxopropanoate  (cytosol)

91. Galactonate dehydratase (GALCTND), EC 4.2.1.140, 4.2.1.6
   D-Galactonate → 2-Dehydro-3-deoxy-D-galactonate + H2O  (cytosol)

92. 2-dehydro-3-deoxygalactonokinase (DDGALK), EC 2.7.1.178, 2.7.1.58
   2-Dehydro-3-deoxy-D-galactonate + ATP → 2-Dehydro-3-deoxy-D-galactonate 6-phosphate + ADP + H+  (cytosol)

93. Aldose-1-epimerase (GALM2pp), EC 5.1.3.3
   Beta D-Galactose → D-Galactose  (periplasm)
   Genes: k141_74_307

94. A-galactosidase (melibiose) (GALS3), EC 3.2.1.22
   H2O + Melibiose → D-Galactose + D-Glucose  (cytosol)
   Genes: k141_1_9 or k141_55_72 or k141_59_73 or k141_64_152

95. Galactokinase (GALKr), EC 2.7.1.6
   ATP + D-Galactose ⇌ ADP + Alpha-D-Galactose 1-phosphate + H+  (cytosol)
   Genes: k141_13_24

96. Galactitol-1-phosphate dehydrogenase (GLTPD), EC 1.1.1.251
   Galactitol 1-phosphate + NAD+ ⇌ H+ + NADH + D-Tagatose 6-phosphate  (cytosol)
   Genes: k141_74_237

97. Phosphofructokinase (PFK_2), EC 2.7.1.11, 2.7.1.144, 2.7.1.56
   ATP + D-Tagatose 6-phosphate → ADP + H+ + D-Tagatose 1,6-biphosphate  (cytosol)
   Genes: k141_31_128 or k141_59_8 or k141_63_54

98. Glucuronate isomerase (D-galacturonate) (GUI2), EC 5.3.1.12
   D-Galacturonate ⇌ D-Tagaturonate  (cytosol)
   Genes: k141_70_125

99. Tagaturonate reductase (TAGURr), EC 1.1.1.58
   D-Altronate + NAD+ ⇌ H+ + NADH + D-Tagaturonate  (cytosol)
   Genes: k141_70_123

100. Hydroxypyruvate reductase (NADH) (HPYRRx), EC 1.1.1.26, 1.1.1.29, 1.1.1.81
   H+ + Hydroxypyruvate + NADH → (R)-Glycerate + NAD+  (cytosol)
   Genes: k141_12_239 or k141_3_3 or k141_59_13 or k141_69_333

101. Hydroxypyruvate reductase (NADPH) (HPYRRy), EC 1.1.1.79, 1.1.1.81
   H+ + Hydroxypyruvate + NADPH → (R)-Glycerate + NADP+  (cytosol)
   Genes: k141_59_13 or k141_69_333

102. B-galactosidase (LACZ), EC 3.2.1.108, 3.2.1.23
   H2O + Lactose → D-Galactose + D-Glucose  (cytosol)
   Genes: k141_1_312 or k141_62_28 or k141_69_36 or k141_73_107 or k141_74_281 or k141_8_8

103. B-galactosidase (LACZpp), EC 3.2.1.108, 3.2.1.23
   H2O + Lactose → D-Galactose + D-Glucose  (periplasm)
   Genes: k141_1_312 or k141_1_44 or k141_74_268

104. Lyxose isomerase (LYXI), EC 5.3.1.-
   L-Lyxose → L-Xylulose  (cytosol)
   Genes: k141_74_58

105. L-xylulokinase (XYLK2), EC 2.7.1.53
   ATP + L-Xylulose → ADP + H+ + L-Xylulose 5-phosphate  (cytosol)

106. L-xylulose 5-phosphate 3-epimerase (X5PL3E), EC 5.-.-.-, 5.1.3.22
   L-Xylulose 5-phosphate → L-Ribulose 5-phosphate  (cytosol)

107. Malate decarboxylating oxidoreductase (decarboxylating) (MALDDH), EC 1.1.1.83
   D-Malate + NAD+ → CO2 + NADH + Pyruvate  (cytosol)
   Genes: k141_43_6

108. Mannonate oxidoreductase (MANAO), EC 1.1.1.57
   D-Mannonate + NAD+ ⇌ D-Fructuronate + H+ + NADH  (cytosol)
   Genes: k141_19_94

109. Glucuronate isomerase (D-glucuronate) (GUI1), EC 5.3.1.12
   D-Glucuronate ⇌ D-Fructuronate  (cytosol)
   Genes: k141_70_125

110. 1-O-Methyl-Beta-D-glucuronidase (METGLCUR)
   H2O + 1-O-methyl-Beta-D-glucuronate → D-Glucuronate + Methanol  (cytosol)
   Genes: k141_1_230

111. Alcohol dehydrogenase (methanol) (ALCD1), EC 1.1.1.244
   Methanol + NAD+ ⇌ Formaldehyde + H+ + NADH  (cytosol)
   Genes: k141_31_56 or k141_74_55

112. D-mannonate hydrolyase (MNNH), EC 4.2.1.8
   D-Mannonate → 2-Dehydro-3-deoxy-D-gluconate + H2O  (cytosol)
   Genes: k141_27_88 or k141_55_19 or k141_55_53

113. 2-Oxobutanoate formate lyase (OBTFL), EC 2.3.1.54
   2-Oxobutanoate + CoA → Formate + Propanoyl-CoA  (cytosol)
   Genes: k141_2_82 or k141_69_126 or (k141_2_81 and k141_2_82)

114. Phosphoglycolate phosphatase (PGLYCP), EC 3.1.3.18
   2-Phosphoglycolate + H2O → Glycolate + Phosphate  (cytosol)
   Genes: k141_15_11 or k141_30_49 or k141_53_296

115. Phosphomannomutase (PMANM), EC 5.4.2.8
   D-Mannose 1-phosphate ⇌ D-Mannose 6-phosphate  (cytosol)
   Genes: k141_12_168 or k141_3_28

116. Mannose 6-phosphate phosphatase (MN6PP)
   H2O + D-Mannose 6-phosphate → D-Mannose + Phosphate  (cytosol)
   Genes: k141_2_36 or k141_59_2

117. Hexokinase (D-mannose:ATP) (HEX4), EC 2.7.1.1, 2.7.1.7
   ATP + D-Mannose → ADP + H+ + D-Mannose 6-phosphate  (cytosol)
   Genes: k141_29_28 or k141_49_116

118. Propane-1,2-diol:NADP+ 1-oxidoreductase (PPDOy), EC 1.1.1
   H+ + D-Lactaldehyde + NADPH → (R)-Propane-1,2-diol + NADP+  (cytosol)
   Genes: k141_55_57

119. Phosphopentomutase (PPM), EC 5.4.2.2, 5.4.2.7
   Alpha-D-Ribose 1-phosphate ⇌ Alpha-D-Ribose 5-phosphate  (cytosol)
   Genes: k141_12_168 or k141_3_28

120. Ribose 5-phosphate phosphatase (R5PP)
   H2O + Alpha-D-Ribose 5-phosphate → Phosphate + D-Ribose  (cytosol)
   Genes: k141_2_36 or k141_59_2

121. Ribokinase (RBK), EC 2.7.1.15
   ATP + D-Ribose → ADP + H+ + Alpha-D-Ribose 5-phosphate  (cytosol)
   Genes: k141_1_275

122. L-rhamnose isomerase (RMI), EC 5.3.1.14
   L-Rhamnose ⇌ L-Rhamnulose  (cytosol)
   Genes: k141_74_58

123. Rhamnulokinase (RMK), EC 2.7.1.5
   ATP + L-Rhamnulose → ADP + H+ + L-Rhamnulose 1-phosphate  (cytosol)
   Genes: k141_74_59

124. Sucrose hydrolyzing enzyme (SUCR), EC 2.4.1.10, 2.4.1.4, 2.4.1.9, 3.2.1.10, 3.2.1.20, 3.2.1.26, 3.2.1.48
   H2O + Sucrose → D-Fructose + D-Glucose  (cytosol)
   Genes: k141_2_44 or k141_36_77

125. UDPglucose 4-epimerase (UDPG4E), EC 5.1.3.2
   UDPglucose ⇌ UDPgalactose  (cytosol)
   Genes: k141_53_133 or k141_53_188 or k141_53_213 or k141_53_230 or k141_69_130

126. UDP-D-glucuronate pyrophosphohydrolase (periplasm) (UGLCURPpp)
   H2O + UDP-D-glucuronate → D-Glucuronate 1-phosphate + 2 H+ + UMP  (periplasm)
   Genes: k141_64_57

127. Glucuronate 1-phosphate phosphatase (periplasm) (GUR1PPpp)
   D-Glucuronate 1-phosphate + H2O → D-Glucuronate + Phosphate  (periplasm)

128. Acyl-CoA dehydrogenase (pentanoyl-CoA) (VCOAD)
   FAD + Pentanoyl-CoA ⇌ FADH2 + Pent-2-enoyl-CoA  (cytosol)
   Genes: k141_36_24

129. Xylose isomerase (XYLI1), EC 5.3.1.5
   D-Xylose ⇌ D-Xylulose  (cytosol)
   Genes: k141_70_145

130. Xylulokinase (XYLK), EC 2.7.1.17
   ATP + D-Xylulose → ADP + H+ + D-Xylulose 5-phosphate  (cytosol)
   Genes: k141_13_15 or k141_46_9 or k141_70_146

131. Phenylacetate-CoA ligase (PACCOAL), EC 6.2.1.30
   ATP + CoA + Phenylacetic acid → AMP + Phenylacetyl-CoA + Diphosphate  (cytosol)
   Genes: k141_53_167

132. Phenylacetyl-CoA thioesterase (PACOAT)
   H2O + Phenylacetyl-CoA → CoA + H+ + Phenylacetic acid  (cytosol)